A KEGG organism pathway
Organism: Escherichia coli O104:H4 2009EL-2071 (EAEC) (Prokaryotes > Bacteria > Enterobacteria > Escherichia)
The steps and any description are KEGG's general ones. This genome's genes are matched to them by orthology.

[Genes]
  fliE (O3O_15680): flagellar hook-basal body protein FliE [K02408]
  fliF (O3O_15685): flagellar MS-ring protein [K02409]
  fliG (O3O_15690): flagellar motor switch protein G [K02410]
  fliH (O3O_15695): flagellar assembly protein H [K02411]
  fliI (O3O_15700): flagellum-specific ATP synthase [K02412; EC 7.4.2.8]
  fliJ (O3O_15705): flagellar biosynthesis chaperone [K02413]
  O3O_15710: flagellar hook-length control protein [K02414]
  fliL (O3O_15715): flagellar basal body-associated protein FliL [K02415]
  fliM (O3O_15720): flagellar motor switch protein FliM [K02416]
  fliN (O3O_15725): flagellar motor switch protein FliN [K02417]
  O3O_15730: flagellar biosynthesis protein FliO [K02418]
  fliP (O3O_15735): flagellar biosynthesis protein FliP [K02419]
  fliQ (O3O_15740): flagellar biosynthesis protein FliQ [K02420]
  fliR (O3O_15745): flagellar biosynthesis protein FliR [K02421]
  O3O_15415: flagellar protein FlhE [K03516]
  flhA (O3O_15420): flagellar biosynthesis protein FlhA [K02400]
  O3O_05070: flagellar system protein [K02400]
  flhB (O3O_15425): flagellar biosynthesis protein FlhB [K02401]
  flgA (O3O_10100): flagellar basal body P-ring biosynthesis protein FlgA [K02386]
  flgB (O3O_10105): flagellar basal body rod protein FlgB [K02387]
  flgC (O3O_10110): flagellar basal body rod protein FlgC [K02388]
  flgD (O3O_10115): flagellar basal body rod modification protein [K02389]
  flgE (O3O_10120): flagellar hook protein FlgE [K02390]
  flgF (O3O_10125): flagellar basal body rod protein FlgF [K02391]
  flgG (O3O_10130): flagellar basal body rod protein FlgG [K02392]
  flgH (O3O_10135): flagellar basal body L-ring protein [K02393]
  flgI (O3O_10140): flagellar basal body P-ring protein [K02394]
  flgJ (O3O_10145): flagellar rod assembly protein/muramidase FlgJ [K02395]
  flgK (O3O_10150): flagellar hook-associated protein FlgK [K02396]
  flgL (O3O_10155): flagellar hook-associated protein FlgL [K02397]
  O3O_15615: Flagellin [K02406]
  fliD (O3O_15620): flagellar capping protein [K02407]
  fliS (O3O_15625): flagellar protein FliS [K02422]
  O3O_15630: flagellar biosynthesis protein FliT [K02423]
  O3O_15475: flagellar motor protein MotA [K02556]
  motB (O3O_15470): flagellar motor protein MotB [K02557]
  O3O_05075: hypothetical protein [K02557]
  O3O_10095: anti-sigma28 factor FlgM [K02398]
  O3O_10090: flagella synthesis chaperone protein FlgN [K02399]
  O3O_15600: cystine transporter subunit [K02424]
  O3O_15605: flagella biosynthesis protein FliZ [K02425]
  O3O_22030: RNA polymerase sigma factor RpoD [K03086]
  O3O_15485: transcriptional activator FlhD [K02403]
  O3O_15480: transcriptional activator FlhC [K02402]
  O3O_22715: RNA polymerase factor sigma-54 [K03092]
  fliA (O3O_15610): flagellar biosynthesis sigma factor [K02405]

The pathway described above: Flagellar assembly - Escherichia coli O104:H4 2009EL-2071 (EAEC)
KEGG pathway eso02040
Class: Cellular Processes > Cell motility
